One subsystem of ReconX (opencobra/cobratoolbox), a genome-scale metabolic model of an organism or community that the file does not name: 191 reactions and 42 genes.

reaction | equation | compartment | EC | gene rule | PMID
5-glutamyl-10FTHF transport, mitochondrial | 10-formyltetrahydrofolate-[Glu](5) [mitochondrion] → 10-formyltetrahydrofolate-[Glu](5) [cytosol] | several | - | '' | 11375437
6-glutamyl-10FTHF transport, mitochondrial | 10-formyltetrahydrofolate-[Glu](6) [mitochondrion] → 10-formyltetrahydrofolate-[Glu](6) [cytosol] | several | - | '' | 11375437
7-glutamyl-10FTHF transport, mitochondrial | 10-formyltetrahydrofolate-[Glu](7) [mitochondrion] → 10-formyltetrahydrofolate-[Glu](7) [cytosol] | several | - | '' | 11375437
10-Formyltetrahydrofolate mitochondrial transport via diffusion | 10-Formyltetrahydrofolate [cytosol] ⇌ 10-Formyltetrahydrofolate [mitochondrion] | several | - | '' | 11375437
11-deoxycortisol intracellular transport | 11-deoxycortisol [cytosol] ⇌ 11-deoxycortisol [mitochondrion] | several | - | '' | -
11-deoxycorticosterone intracellular transport | 11-deoxycorticosterone [cytosol] ⇌ 11-deoxycorticosterone [mitochondrion] | several | - | '' | -
24,25DHVITD2tm | 24R,25-Dihyoxyvitamin D2 [mitochondrion] → 24R,25-Dihyoxyvitamin D2 [cytosol] | several | - | '' | -
24,25DHVITD3tm | (24R)-24,25-dihydroxycalciol [mitochondrion] → (24R)-24,25-dihydroxycalciol [cytosol] | several | - | '' | -
3-amino-isobutyrate transport, mitochondrial | (S)-3-aminoisobutyric acid [mitochondrion] → (S)-3-aminoisobutyric acid [cytosol] | several | - | '18.2 or 18.1' | -
3-methyl-2-oxobutanoate mitochondrial transport via proton symport | proton [cytosol] + 3-methyl-2-oxobutanoate [cytosol] → proton [mitochondrion] + 3-methyl-2-oxobutanoate [mitochondrion] | several | - | '' | 8428987
3-Methyl-2-oxopentanoate mitochondrial transport via proton symport | proton [cytosol] + 3-methyl-2-oxopentanoate [cytosol] → proton [mitochondrion] + 3-methyl-2-oxopentanoate [mitochondrion] | several | - | '' | 8428987
4 aminobutanoate mitochondrial transport via diffusion | gamma-aminobutyric acid [cytosol] ⇌ gamma-aminobutyric acid [mitochondrion] | several | - | '' | 10407778
4-methyl-2-oxopentanoate mitochondrial transport  via proton symport | proton [cytosol] + 4-methyl-2-oxopentanoate [cytosol] → proton [mitochondrion] + 4-methyl-2-oxopentanoate [mitochondrion] | several | - | '' | 8428987
4-methylpentanal transport (mitochondria) | 4-methylpentanal [cytosol] ⇌ 4-methylpentanal [mitochondrion] | several | - | '' | -
5-glutamyl-THF transport,m mitochondrial | pentaglutamyl folate (THF) [mitochondrion] → pentaglutamyl folate (THF) [cytosol] | several | - | '' | 11375437
6-glutamyl-DHF transport,m mitochondrial | hexaglutamyl folate (DHF) [mitochondrion] → hexaglutamyl folate (DHF) [cytosol] | several | - | '' | 11375437
6-glutamyl-THF transport,m mitochondrial | hexaglutamyl folate (THF) [mitochondrion] → hexaglutamyl folate (THF) [cytosol] | several | - | '' | 11375437
7-glutamyl-DHF transport,m mitochondrial | heptaglutamyl folate (DHF) [mitochondrion] → heptaglutamyl folate (DHF) [cytosol] | several | - | '' | 11375437
7-glutamyl-THF transport,m mitochondrial | heptaglutamyl folate (THF) [mitochondrion] → heptaglutamyl folate (THF) [cytosol] | several | - | '' | 11375437
Aminoacetone transport (mitochondrial) | Aminoacetone [mitochondrion] → Aminoacetone [cytosol] | several | - | '' | -
Acetoacetate mitochondrial transport via H+ symport | proton [cytosol] + acetoacetate [cytosol] ⇌ proton [mitochondrion] + acetoacetate [mitochondrion] | several | - | '6566.1' | 28726, 627555
Acetaldehyde mitochondrial diffusion | acetaldehyde [mitochondrion] ⇌ acetaldehyde [cytosol] | several | - | '' | 9028626
Acetone mitochondrial transport via proton symport | proton [cytosol] + Acetone [cytosol] ⇌ proton [mitochondrion] + Acetone [mitochondrion] | several | - | '6566.1' | -
O acetylcarnintine transport into mitochondria via diffusion | O-Acetylcarnitine [cytosol] → O-Acetylcarnitine [mitochondrion] | several | - | '788.1' | 14598172, 977593
Acetate mitochondrial transport via proton symport | proton [cytosol] + acetate [cytosol] ⇌ proton [mitochondrion] + acetate [mitochondrion] | several | - | '' | 10198029, 15755952
Equilibrative nucleoside transporter, mitochondrial | adenosine [cytosol] ⇌ adenosine [mitochondrion] | several | - | '2030.1' | 10722669, 12838422, 14607828
Aldosterone intracellular transport | aldosterone [cytosol] ⇌ aldosterone [mitochondrion] | several | - | '' | -
S-Adenosyl-L-methionine reversible transport, mitochondrial | S-adenosyl-L-methionine [cytosol] + S-adenosyl-L-homocysteine [mitochondrion] ⇌ S-adenosyl-L-homocysteine [cytosol] + S-adenosyl-L-methionine [mitochondrion] | several | - | '(115286.3) or (115286.2) or (115286.1)' | 14674884
Arginine mitochondrial transport via ornithine carrier | proton [mitochondrion] + L-argininium(1+) [cytosol] ⇌ proton [cytosol] + L-argininium(1+) [mitochondrion] | several | - | '(83884.1) or (10166.1)' | 14598172
L-asparagine transport, mitochondrial | L-asparagine [cytosol] → L-asparagine [mitochondrion] | several | - | '' | -
ADP/ATP transporter, mitochondrial | ADP [cytosol] + ATP(4-) [mitochondrion] → ATP(4-) [cytosol] + ADP [mitochondrion] | several | 2.7.4.6 | '(291.1) or (293.1) or (292.1)' | 14598172
Phosphatidylcholine flippase | water [cytosol] + ATP(4-) [cytosol] + Phosphatidylcholine [mitochondrion] → ADP [cytosol] + proton [cytosol] + hydrogenphosphate [cytosol] + Phosphatidylcholine [cytosol] | several | 3.6.3.1 | '57194.1' | 10856717, 11353404
Phosphatidylethanolamine flippase | water [cytosol] + ATP(4-) [cytosol] + phosphatidylethanolamine [cytosol] → ADP [cytosol] + proton [cytosol] + hydrogenphosphate [cytosol] + phosphatidylethanolamine [mitochondrion] | several | 3.6.3.1 | '(10396.1) or (57194.1)' | 10198212, 10856717, 11353404
Phosphatidylethanolamine scramblase | phosphatidylethanolamine [cytosol] ⇌ phosphatidylethanolamine [mitochondrion] | several | - | '' | -
Phosphatidylserine flippase | water [cytosol] + ATP(4-) [cytosol] + phosphatidylserine [cytosol] → ADP [cytosol] + proton [cytosol] + hydrogenphosphate [cytosol] + phosphatidylserine [mitochondrion] | several | - | '(10396.1) or (57194.1)' | 10198212, 10856717, 11353404
Beta-alanine transport, mitochondria | beta-alanine [cytosol] ⇌ beta-alanine [mitochondrion] | several | - | '' | 15304357
(R)-3-Hydroxybutanoate mitochondrial transport via H+ symport | proton [cytosol] + (R)-3-hydroxybutyrate [cytosol] ⇌ proton [mitochondrion] + (R)-3-hydroxybutyrate [mitochondrion] | several | - | '' | 3427918
Biotin reversible transport via proton symport, mitochondria | proton [cytosol] + Biotin [cytosol] ⇌ proton [mitochondrion] + Biotin [mitochondrion] | several | - | '6566.1' | 12949353, 15121743, 16011464
Butyrate mitochondrial transport via proton symport, reversible | proton [cytosol] + butyrate [cytosol] ⇌ proton [mitochondrion] + butyrate [mitochondrion] | several | - | '6566.1' | -
Cob(II)alamine transport, mitochondrial | Cob(II)alamin [cytosol] → Cob(II)alamin [mitochondrion] | several | - | '166785.1' | 12438653, 14633777, 6313022
Calcitroic acid transport from mitochondria | Calcitroic acid (D3) [mitochondrion] → Calcitroic acid (D3) [cytosol] | several | - | '' | -
Intracellular transport | CDP diacylglycerol [cytosol] ⇌ CDP diacylglycerol [mitochondrion] | several | - | '' | -
Choline transport via diffusion (cytosol to mitochondria) | choline [cytosol] ⇌ choline [mitochondrion] | several | - | '' | 10984
Cholesterol intracellular transport | cholesterol [lysosome] ⇌ cholesterol [mitochondrion] | several | - | '10948.1' | 12070139, 12370263, 12770731
Cholesterol intracellular transport | cholesterol [endoplasmic reticulum] ⇌ cholesterol [mitochondrion] | several | - | '' | 12370263, 12770731
Cholesterol intracellular transport | cholesterol [cytosol] ⇌ cholesterol [mitochondrion] | several | - | '' | 12370263, 12770731
Citrate transport  mitochondrial | citrate(3-) [cytosol] + Phosphoenolpyruvate [mitochondrion] ⇌ Phosphoenolpyruvate [cytosol] + citrate(3-) [mitochondrion] | several | - | '6576.1' | 14598172
Citrate transport  mitochondrial | citrate(3-) [cytosol] + (S)-malate(2-) [mitochondrion] ⇌ citrate(3-) [mitochondrion] + (S)-malate(2-) [cytosol] | several | - | '6576.1' | 14598172
Dicarboxylate/tricarboxylate carrier (mal:akg), mitochondrial | 2-oxoglutarate(2-) [mitochondrion] + (S)-malate(2-) [cytosol] ⇌ 2-oxoglutarate(2-) [cytosol] + (S)-malate(2-) [mitochondrion] | several | - | '8402.1' | 14598172
Malate:sulfite antiport, mitochondrial | sulfite [mitochondrion] + (S)-malate(2-) [cytosol] ⇌ sulfite [cytosol] + (S)-malate(2-) [mitochondrion] | several | - | '1468.1' | 14598172, 4441366
Malate:sulfate antiport, mitochondrial | (S)-malate(2-) [cytosol] + sulfate [mitochondrion] ⇌ (S)-malate(2-) [mitochondrion] + sulfate [cytosol] | several | - | '1468.1' | 14598172, 4441366
Malate transport  mitochondrial | hydrogenphosphate [mitochondrion] + (S)-malate(2-) [cytosol] ⇌ hydrogenphosphate [cytosol] + (S)-malate(2-) [mitochondrion] | several | - | '1468.1' | 14598172
Malate:thiosulfate antiport, mitochondrial | (S)-malate(2-) [cytosol] + thiosulfate(2-) [mitochondrion] ⇌ (S)-malate(2-) [mitochondrion] + thiosulfate(2-) [cytosol] | several | - | '1468.1' | 14598172, 4441366
Fumarate:thiosulfate antiport, mitochondrial | fumarate(2-) [cytosol] + thiosulfate(2-) [mitochondrion] ⇌ fumarate(2-) [mitochondrion] + thiosulfate(2-) [cytosol] | several | - | '1468.1' | 14598172, 4441366
Fumarate:sulfite antiport, mitochondrial | sulfite [mitochondrion] + fumarate(2-) [cytosol] ⇌ sulfite [cytosol] + fumarate(2-) [mitochondrion] | several | - | '1468.1' | 14598172, 4441366
Fumarate:sulfate antiport, mitochondrial | fumarate(2-) [cytosol] + sulfate [mitochondrion] ⇌ fumarate(2-) [mitochondrion] + sulfate [cytosol] | several | - | '1468.1' | 14598172, 4441366
Fumarate transport, mitochondrial | hydrogenphosphate [mitochondrion] + fumarate(2-) [cytosol] ⇌ hydrogenphosphate [cytosol] + fumarate(2-) [mitochondrion] | several | - | '1468.1' | 14598172, 3587497
CO2 transport  diffusion   mitochondrial | carbon dioxide [cytosol] ⇌ carbon dioxide [mitochondrion] | several | - | '' | 3081508
COAtm | Coenzyme A [cytosol] ⇌ Coenzyme A [mitochondrion] | several | - | '8034.1' | 14598172
L carnitine transport out of mitochondria via diffusion | (R)-carnitine [mitochondrion] → (R)-carnitine [cytosol] | several | - | '788.1' | 14598172
Cortisol intracellular transport | cortisol [cytosol] ⇌ cortisol [mitochondrion] | several | - | '' | -
Corticosterone intracellular transport | corticosterone [cytosol] ⇌ corticosterone [mitochondrion] | several | - | '' | -
Cyanide transport via diffusion (mitochondrial) | hydrogen cyanide [cytosol] ⇌ hydrogen cyanide [mitochondrion] | several | - | '' | -
Cytidine facilated transport in mitochondria | cytidine [cytosol] ⇌ cytidine [mitochondrion] | several | - | '2030.1' | 10722669, 12838422, 14607828
Lipid, flip-flop intracellular transport | all trans Decaprenyl diphosphate [cytosol] ⇌ all trans Decaprenyl diphosphate [mitochondrion] | several | - | '' | 12840657
Deoyguanosine transport in mitochondria | 2'-deoxyguanosine [cytosol] ⇌ 2'-deoxyguanosine [mitochondrion] | several | - | '' | 3696164
Dihydrofolate reversible mitochondrial transport | 7,8-Dihydrofolate [cytosol] ⇌ 7,8-Dihydrofolate [mitochondrion] | several | - | '' | 11375437
D-LACtm | proton [cytosol] + (R)-lactate [cytosol] ⇌ proton [mitochondrion] + (R)-lactate [mitochondrion] | several | - | '6566.1' | -
Dimethylglycine transport via diffusion (cytosol to mitochondria) | N,N-dimethylglycine [cytosol] ⇌ N,N-dimethylglycine [mitochondrion] | several | - | '' | -
DATP transport via ADP antiport | ADP [mitochondrion] + dATP [cytosol] → ADP [cytosol] + dATP [mitochondrion] | several | - | '60386.1' | 11226231
DATP transport via ATP antiport | ATP(4-) [mitochondrion] + dATP [cytosol] → ATP(4-) [cytosol] + dATP [mitochondrion] | several | - | '60386.1' | 11226231
DUTP transport via ADP antiport | ADP [mitochondrion] + dUTP [cytosol] → ADP [cytosol] + dUTP [mitochondrion] | several | - | '60386.1' | 11226231
DUTP transport via ATP antiport | ATP(4-) [mitochondrion] + dUTP [cytosol] → ATP(4-) [cytosol] + dUTP [mitochondrion] | several | - | '60386.1' | 11226231
DTTP transport via ATP antiport | ATP(4-) [mitochondrion] + dTTP(4-) [cytosol] → ATP(4-) [cytosol] + dTTP(4-) [mitochondrion] | several | - | '60386.1' | 11226231
DTTP transport via ADP antiport | ADP [mitochondrion] + dTTP(4-) [cytosol] → ADP [cytosol] + dTTP(4-) [mitochondrion] | several | - | '60386.1' | 11226231
DCTP transport via ADP antiport | ADP [mitochondrion] + dCTP [cytosol] → ADP [cytosol] + dCTP [mitochondrion] | several | - | '60386.1' | 11226231
DCTP transport via ATP antiport | ATP(4-) [mitochondrion] + dCTP [cytosol] → ATP(4-) [cytosol] + dCTP [mitochondrion] | several | - | '60386.1' | 11226231
DGTP transport via ATP antiport | ATP(4-) [mitochondrion] + dGTP [cytosol] → ATP(4-) [cytosol] + dGTP [mitochondrion] | several | - | '60386.1' | 11226231
DGTP transport via ADP antiport | ADP [mitochondrion] + dGTP [cytosol] → ADP [cytosol] + dGTP [mitochondrion] | several | - | '60386.1' | 11226231
Formaldehyde transport via diffusion (mitochondrial) | formaldehyde [mitochondrion] ⇌ formaldehyde [cytosol] | several | - | '' | -
Iron (II) transport | proton [cytosol] + iron(2+) [cytosol] → proton [mitochondrion] + iron(2+) [mitochondrion] | several | - | '' | 10383398, 12755454
FORt2m | formate [mitochondrion] ⇌ formate [cytosol] | several | - | '' | -
L-glutamine transport via electroneutral transporter | L-glutamine [cytosol] → L-glutamine [mitochondrion] | several | - | '' | -
Amino acid transporter (glu-L), mitochondrial | proton [cytosol] + L-glutamate(1-) [cytosol] ⇌ proton [mitochondrion] + L-glutamate(1-) [mitochondrion] | several | - | '(83733.1) or (8604.1) or (79751.1) or (10165.1)' | 14598172
Aspartate-glutamate mitochondrial shuttle | proton [cytosol] + L-glutamate(1-) [cytosol] + L-aspartate(1-) [mitochondrion] ⇌ proton [mitochondrion] + L-glutamate(1-) [mitochondrion] + L-aspartate(1-) [cytosol] | several | - | '(8604.1) or (10165.1)' | 14598172
Cysteinesulfinate-aspartate mitochondrial shuttle | 3-Sulfino-L-alanine [mitochondrion] + L-aspartate(1-) [cytosol] ⇌ 3-Sulfino-L-alanine [cytosol] + L-aspartate(1-) [mitochondrion] | several | - | '(10165.1) or (8604.1)' | 14598172, 486467
Glyoxylate transport, mitochondrial | glyoxylate [cytosol] ⇌ glyoxylate [mitochondrion] | several | - | '' | 15240345
Glycine betaine transport via diffusion (mitochondria to cytosol) | glycine betaine [mitochondrion] ⇌ glycine betaine [cytosol] | several | - | '' | 8443213
Glycerol 3 phosphate shuttle | Glycerol 3-phosphate [cytosol] → Glycerol 3-phosphate [mitochondrion] | several | - | '' | -
Glycerol transport | glycerol [cytosol] ⇌ glycerol [mitochondrion] | several | - | '' | -
Glycine passive transport to mitochondria | glycine [cytosol] ⇌ glycine [mitochondrion] | several | - | '' | 7388024
Guanosine facilated transport in mitochondria | guanosine [cytosol] ⇌ guanosine [mitochondrion] | several | - | '2030.1' | 10722669, 12838422, 14607828
Hydrogen peroxide transport via diffusion, mitochondria | hydrogen peroxide [cytosol] ⇌ hydrogen peroxide [mitochondrion] | several | - | '' | 2989289
H2O transport  mitochondrial | water [cytosol] ⇌ water [mitochondrion] | several | - | '343.1' | 15749715
Hydroxymethylglutaryl CoA reversible mitochondrial transport | Hydroxymethylglutaryl-CoA [cytosol] ⇌ Hydroxymethylglutaryl-CoA [mitochondrion] | several | - | '' | 14713247
Uncoupling protein | proton [cytosol] → proton [mitochondrion] | several | - | '(9016.1) or (7352.2) or (7352.1) or (7351.1) or (9016.2) or (7350.1) or (9481.1)' | 14598172
ILEt5m | L-isoleucine [cytosol] ⇌ L-isoleucine [mitochondrion] | several | - | '' | 11004451
Inosine facilated transport in mitochondria | inosine [cytosol] ⇌ inosine [mitochondrion] | several | - | '2030.1' | 10722669, 12838422, 14607828
Leucine mitochondrial transport | L-leucine [cytosol] ⇌ L-leucine [mitochondrion] | several | - | '' | 11004451
L-LACtcm | (S)-lactate [cytosol] → (S)-lactate [mitochondrion] | several | - | '366.1' | 12096044, 16126913, 9733774
L-LACtm | proton [cytosol] + (S)-lactate [cytosol] ⇌ proton [mitochondrion] + (S)-lactate [mitochondrion] | several | - | '6566.1' | -
Lysine mitochondrial transport via ornithine carrier | proton [mitochondrion] + L-Lysine [cytosol] ⇌ proton [cytosol] + L-Lysine [mitochondrion] | several | - | '(83884.1) or (10166.1)' | 14598172
N-acetyl-L-aspartate transport (mitochondria to cytosol) | N-acetyl-L-aspartate(2-) [mitochondrion] → N-acetyl-L-aspartate(2-) [cytosol] | several | - | '' | 11279290
Superoxide anion transport via diffusion (mitochondria) | superoxide [cytosol] ⇌ superoxide [mitochondrion] | several | - | '' | 12939409
O2 transport  diffusion | dioxygen [cytosol] ⇌ dioxygen [mitochondrion] | several | - | '' | 2551143
Octanoyl-CoA transport, diffusion | Octanoyl-CoA (n-C8:0CoA) [cytosol] → Octanoyl-CoA (n-C8:0CoA) [mitochondrion] | several | - | '' | -
Ornithine mitochondrial transport via proton antiport | proton [cytosol] + ornithinium(1+) [mitochondrion] ⇌ proton [mitochondrion] + ornithinium(1+) [cytosol] | several | - | '(83884.1) or (10166.1)' | 14598172
Ornithine mitochondrial transport exchange with citruline | proton [cytosol] + ornithinium(1+) [mitochondrion] + L-citrulline [cytosol] ⇌ proton [mitochondrion] + ornithinium(1+) [cytosol] + L-citrulline [mitochondrion] | several | - | '(10166.1) or (83884.1)' | 14598172
Citrulline transport via diffusion, mitochondria | L-citrulline [mitochondrion] ⇌ L-citrulline [cytosol] | several | - | '(83884.1) or (10166.1)' | 14598172
Protoheme transport (mitochondria) | Protoheme [mitochondrion] ⇌ Protoheme [cytosol] | several | - | '' | -
Phosphate transporter  mitochondrial | proton [cytosol] + hydrogenphosphate [cytosol] ⇌ proton [mitochondrion] + hydrogenphosphate [mitochondrion] | several | - | '(5250.4) or (5250.1) or (5250.3) or (5250.2)' | 14598172
Phosphate mitochondrial transport via proton symport | 2 proton [cytosol] + hydrogenphosphate [cytosol] ⇌ 2 proton [mitochondrion] + hydrogenphosphate [mitochondrion] | several | - | '' | -
Propanoate transport, mitochondria | propionate [cytosol] → propionate [mitochondrion] | several | - | '' | 8135845
Pregnenolone intracellular transport | pregnenolone [cytosol] ⇌ pregnenolone [mitochondrion] | several | - | '' | -
L proline transport  mitochondrial | L-proline [cytosol] ⇌ L-proline [mitochondrion] | several | - | '' | -
Pyridoxamine 5'-phosphate transport via diffusion, mitochondrial | Pyridoxamine 5'-phosphate [cytosol] ⇌ Pyridoxamine 5'-phosphate [mitochondrion] | several | - | '' | 6263901, 7174673
Pyridoxal 5'-phosphate transport via diffusion, mitochondrial | Pyridoxal 5'-phosphate [cytosol] ⇌ Pyridoxal 5'-phosphate [mitochondrion] | several | - | '' | 6263901, 7174673
Pyruvate mitochondrial transport via proton symport | proton [cytosol] + pyruvate [cytosol] ⇌ proton [mitochondrion] + pyruvate [mitochondrion] | several | - | '6566.1' | 14598172, 6987111
Sarcosine transport (mitochondrial) | sarcosine [cytosol] → sarcosine [mitochondrion] | several | - | '' | -
SUCCt2m | hydrogenphosphate [mitochondrion] + succinate(2-) [cytosol] ⇌ hydrogenphosphate [cytosol] + succinate(2-) [mitochondrion] | several | - | '1468.1' | 14598172
Thiocyanate transport via diffusion (mitochondrial) | thiocyanate [mitochondrion] → thiocyanate [cytosol] | several | - | '' | 6351723
5,6,7,8-Tetrahydrofolate transport, diffusion, mitochondrial | 5,6,7,8-Tetrahydrofolate [cytosol] ⇌ 5,6,7,8-Tetrahydrofolate [mitochondrion] | several | - | '' | 11375437
Thiamine monophosphate transport, mitochondrial | thiamine(1+) monophosphate(2-) [cytosol] + hydroxide [mitochondrion] ⇌ hydroxide [cytosol] + thiamine(1+) monophosphate(2-) [mitochondrion] | several | - | '' | 12014993, 9755848
Thiamine diphosphate transport in via anion antiport, mitochondria | Thiamine diphosphate [cytosol] + 2 hydroxide [mitochondrion] → 2 hydroxide [cytosol] + Thiamine diphosphate [mitochondrion] | several | - | '' | 12014993
Thiamine transport in via proton symport, mitochondrial | proton [cytosol] + thiamine(1+) [cytosol] → proton [mitochondrion] + thiamine(1+) [mitochondrion] | several | - | '' | 12014993
Thymd transport | thymidine [cytosol] ⇌ thymidine [mitochondrion] | several | - | '2030.1' | 10722669, 12838422, 14607828
Uridine facilated transport in mitochondria | uridine [cytosol] ⇌ uridine [mitochondrion] | several | - | '2030.1' | 10722669, 12838422, 14607828
Valine reversible mitochondrial transport | L-valine [cytosol] ⇌ L-valine [mitochondrion] | several | - | '' | 11004451
Vitamin D2 transport from mitochondria | vitamin D2 [mitochondrion] ⇌ vitamin D2 [cytosol] | several | - | '' | -
27 hydroxy cholesterol transport | 26-hydroxycholesterol [endoplasmic reticulum] ⇌ 26-hydroxycholesterol [mitochondrion] | several | - | ' | -
Lipid, flip-flop intracellular transport | 5beta-cholestane-3alpha,7alpha-diol [cytosol] ⇌ 5beta-cholestane-3alpha,7alpha-diol [mitochondrion] | several | - | '' | 12840657
Lipid, flip-flop intracellular transport | 5beta-cholestane-3alpha,7alpha,12alpha-triol [cytosol] ⇌ 5beta-cholestane-3alpha,7alpha,12alpha-triol [mitochondrion] | several | - | '' | 12840657
25HVITD2tin-m | 25-Hydroxyvitamin D2 [cytosol] → 25-Hydroxyvitamin D2 [mitochondrion] | several | - | '' | -
25-hydroxyvitamin D2 transport from mitochondria | 25-Hydroxyvitamin D2 [mitochondrion] → 25-Hydroxyvitamin D2 [cytosol] | several | - | '' | -
25HVITD3tin-m | calcidiol [cytosol] → calcidiol [mitochondrion] | several | - | '' | -
25-hydroxyvitamin D3 transport from mitochondria | calcidiol [mitochondrion] → calcidiol [cytosol] | several | - | '' | -
DADP transport via dCDP antiport | dADP [cytosol] + dCDP [mitochondrion] → dCDP [cytosol] + dADP [mitochondrion] | several | - | '60386.1' | 11226231
DUDP transport via dADP antiport | dADP [mitochondrion] + dUDP [cytosol] → dADP [cytosol] + dUDP [mitochondrion] | several | - | '60386.1' | 11226231
DADP transport via dGDP antiport | dADP [cytosol] + dGDP [mitochondrion] → dGDP [cytosol] + dADP [mitochondrion] | several | - | '60386.1' | 11226231
DTDP transport via dADP antiport | dADP [mitochondrion] + dTDP [cytosol] → dADP [cytosol] + dTDP [mitochondrion] | several | - | '60386.1' | 11226231
DADP transport via ADP antiport | ADP [mitochondrion] + dADP [cytosol] → ADP [cytosol] + dADP [mitochondrion] | several | - | '60386.1' | 11226231
DCDP transport via dADP antiport | dCDP [cytosol] + dADP [mitochondrion] → dADP [cytosol] + dCDP [mitochondrion] | several | - | '60386.1' | 11226231
DADP transport via ATP antiport | ATP(4-) [mitochondrion] + dADP [cytosol] → ATP(4-) [cytosol] + dADP [mitochondrion] | several | - | '60386.1' | 11226231
DGDP transport via dADP antiport | dGDP [cytosol] + dADP [mitochondrion] → dADP [cytosol] + dGDP [mitochondrion] | several | - | '60386.1' | 11226231
DADP transport via dUDP antiport | dADP [cytosol] + dUDP [mitochondrion] → dADP [mitochondrion] + dUDP [cytosol] | several | - | '60386.1' | 11226231
DUTP transport via dADP antiport | dADP [mitochondrion] + dUTP [cytosol] → dADP [cytosol] + dUTP [mitochondrion] | several | - | '60386.1' | 11226231
DADP transport via dTDP antiport | dADP [cytosol] + dTDP [mitochondrion] → dADP [mitochondrion] + dTDP [cytosol] | several | - | '60386.1' | 11226231
DTTP transport via dADP antiport | dADP [mitochondrion] + dTTP(4-) [cytosol] → dADP [cytosol] + dTTP(4-) [mitochondrion] | several | - | '60386.1' | 11226231
DCTP transport via dADP antiport | dCTP [cytosol] + dADP [mitochondrion] → dADP [cytosol] + dCTP [mitochondrion] | several | - | '60386.1' | 11226231
DGTP transport via dADP antiport | dGTP [cytosol] + dADP [mitochondrion] → dADP [cytosol] + dGTP [mitochondrion] | several | - | '60386.1' | 11226231
Deoxynucleotide carrier (datp), mitochondrial | dATP [cytosol] + dADP [mitochondrion] → dADP [cytosol] + dATP [mitochondrion] | several | - | '60386.1' | 11226231
DTDP transport via ATP antiport | ATP(4-) [mitochondrion] + dTDP [cytosol] → ATP(4-) [cytosol] + dTDP [mitochondrion] | several | - | '60386.1' | 11226231
DUDP transport via dTDP antiport | dTDP [mitochondrion] + dUDP [cytosol] → dTDP [cytosol] + dUDP [mitochondrion] | several | - | '60386.1' | 11226231
DTDP transport via ADP antiport | ADP [mitochondrion] + dTDP [cytosol] → ADP [cytosol] + dTDP [mitochondrion] | several | - | '60386.1' | 11226231
DCDP transport via dTDP antiport | dCDP [cytosol] + dTDP [mitochondrion] → dCDP [mitochondrion] + dTDP [cytosol] | several | - | '60386.1' | 11226231
DUDP transport via dCDP antiport | dCDP [mitochondrion] + dUDP [cytosol] → dCDP [cytosol] + dUDP [mitochondrion] | several | - | '60386.1' | 11226231
DCDP transport via dUDP antiport | dCDP [cytosol] + dUDP [mitochondrion] → dCDP [mitochondrion] + dUDP [cytosol] | several | - | '60386.1' | 11226231
DTDP transport via dCDP antiport | dCDP [mitochondrion] + dTDP [cytosol] → dCDP [cytosol] + dTDP [mitochondrion] | several | - | '60386.1' | 11226231
DCDP transport via dGDP antiport | dCDP [cytosol] + dGDP [mitochondrion] → dGDP [cytosol] + dCDP [mitochondrion] | several | - | '60386.1' | 11226231
DGDP transport via dCDP antiport | dGDP [cytosol] + dCDP [mitochondrion] → dCDP [cytosol] + dGDP [mitochondrion] | several | - | '60386.1' | 11226231
DCDP transport via ADP antiport | ADP [mitochondrion] + dCDP [cytosol] → ADP [cytosol] + dCDP [mitochondrion] | several | - | '60386.1' | 11226231
DATP transport via dCDP antiport | dATP [cytosol] + dCDP [mitochondrion] → dCDP [cytosol] + dATP [mitochondrion] | several | - | '60386.1' | 11226231
DCDP transport via ATP antiport | ATP(4-) [mitochondrion] + dCDP [cytosol] → ATP(4-) [cytosol] + dCDP [mitochondrion] | several | - | '60386.1' | 11226231
DUTP transport via dCDP antiport | dCDP [mitochondrion] + dUTP [cytosol] → dCDP [cytosol] + dUTP [mitochondrion] | several | - | '60386.1' | 11226231
DTTP transport via dCDP antiport | dCDP [mitochondrion] + dTTP(4-) [cytosol] → dCDP [cytosol] + dTTP(4-) [mitochondrion] | several | - | '60386.1' | 11226231
Deoxynucleotide carrier (dctp), mitochondrial | dCTP [cytosol] + dCDP [mitochondrion] → dCDP [cytosol] + dCTP [mitochondrion] | several | - | '60386.1' | 11226231
DGTP transport via dCDP antiport | dGTP [cytosol] + dCDP [mitochondrion] → dCDP [cytosol] + dGTP [mitochondrion] | several | - | '60386.1' | 11226231
DUDP transport via dGDP antiport | dGDP [mitochondrion] + dUDP [cytosol] → dGDP [cytosol] + dUDP [mitochondrion] | several | - | '60386.1' | 11226231
DGDP transport via ATP antiport | ATP(4-) [mitochondrion] + dGDP [cytosol] → ATP(4-) [cytosol] + dGDP [mitochondrion] | several | - | '60386.1' | 11226231
DTDP transport via dGTP antiport | dGDP [mitochondrion] + dTDP [cytosol] → dGDP [cytosol] + dTDP [mitochondrion] | several | - | '60386.1' | 11226231
DGDP transport via dUDP antiport | dGDP [cytosol] + dUDP [mitochondrion] → dGDP [mitochondrion] + dUDP [cytosol] | several | - | '60386.1' | 11226231
DUTP transport via dGDP antiport | dGDP [mitochondrion] + dUTP [cytosol] → dGDP [cytosol] + dUTP [mitochondrion] | several | - | '60386.1' | 11226231
DGDP transport via dTDP antiport | dGDP [cytosol] + dTDP [mitochondrion] → dGDP [mitochondrion] + dTDP [cytosol] | several | - | '60386.1' | 11226231
DTTP transport via dGDP antiport | dGDP [mitochondrion] + dTTP(4-) [cytosol] → dGDP [cytosol] + dTTP(4-) [mitochondrion] | several | - | '60386.1' | 11226231
DCTP transport via dGDP antiport | dCTP [cytosol] + dGDP [mitochondrion] → dGDP [cytosol] + dCTP [mitochondrion] | several | - | '60386.1' | 11226231
DGTP transport via dGDP antiport | dGTP [cytosol] + dGDP [mitochondrion] → dGDP [cytosol] + dGTP [mitochondrion] | several | - | '60386.1' | 11226231
DATP transport via dGDP antiport | dATP [cytosol] + dGDP [mitochondrion] → dGDP [cytosol] + dATP [mitochondrion] | several | - | '60386.1' | 11226231
DTDP transport via dUDP antiport | dTDP [cytosol] + dUDP [mitochondrion] → dTDP [mitochondrion] + dUDP [cytosol] | several | - | '60386.1' | 11226231
DUTP transport via dTDP antiport | dTDP [mitochondrion] + dUTP [cytosol] → dTDP [cytosol] + dUTP [mitochondrion] | several | - | '60386.1' | 11226231
Deoxynucleotide carrier (dttp), mitochondrial | dTDP [mitochondrion] + dTTP(4-) [cytosol] → dTTP(4-) [mitochondrion] + dTDP [cytosol] | several | - | '60386.1' | 11226231
DATP transport via dTDP antiport | dATP [cytosol] + dTDP [mitochondrion] → dATP [mitochondrion] + dTDP [cytosol] | several | - | '60386.1' | 11226231
DGTP transport via dTDP antiport | dGTP [cytosol] + dTDP [mitochondrion] → dGTP [mitochondrion] + dTDP [cytosol] | several | - | '60386.1' | 11226231
DUDP transport via ADP antiport | ADP [mitochondrion] + dUDP [cytosol] → ADP [cytosol] + dUDP [mitochondrion] | several | - | '60386.1' | 11226231
DUTP transport via dUDP antiport | dUDP [mitochondrion] + dUTP [cytosol] → dUDP [cytosol] + dUTP [mitochondrion] | several | - | '60386.1' | 11226231
DUDP transport via ATP antiport | ATP(4-) [mitochondrion] + dUDP [cytosol] → ATP(4-) [cytosol] + dUDP [mitochondrion] | several | - | '60386.1' | 11226231
DTTP transport via dUDP antiport | dUDP [mitochondrion] + dTTP(4-) [cytosol] → dTTP(4-) [mitochondrion] + dUDP [cytosol] | several | - | '60386.1' | 11226231
DATP transport via dUDP antiport | dATP [cytosol] + dUDP [mitochondrion] → dATP [mitochondrion] + dUDP [cytosol] | several | - | '60386.1' | 11226231
DCTP transport via dUDP antiport | dCTP [cytosol] + dUDP [mitochondrion] → dCTP [mitochondrion] + dUDP [cytosol] | several | - | '60386.1' | 11226231
DGTP transport via dUDP antiport | dGTP [cytosol] + dUDP [mitochondrion] → dGTP [mitochondrion] + dUDP [cytosol] | several | - | '60386.1' | 11226231
Vitamin D3 transport from mitochondria | calciol [mitochondrion] → calciol [cytosol] | several | - | '' | -
Vitamin D3 transport in mitochondria | calciol [cytosol] → calciol [mitochondrion] | several | - | '' | -

Genes: '', '18.2, 18.1', ', 10165.1, 8604.1, '6566.1', '788.1', '2030.1', '8402.1', 115286.3, 115286.2, 115286.1, 83884.1, 10166.1, 291.1, 293.1, 292.1, '166785.1', '10948.1', '6576.1', '8034.1', '60386.1', '1468.1', 83733.1, 79751.1, '343.1', 9016.1, 7352.2, 7352.1, 7351.1, 9016.2, 7350.1, 9481.1, '366.1', '57194.1', 10396.1, 57194.1, 5250.4, 5250.1, 5250.3, 5250.2

Subsystem: Transport, Mitochondrial